Unassigned in an organism or community that the file does not name (part 1 of 2)
Subsystem of iEco1345_Sakai (brunopalau/BIO334), a genome-scale metabolic model of an organism or community that the file does not name. It holds 345 reactions and 48 genes.

1. predicted 2-hydroxyglutarate synthase (2-succinyl-5-enolpyruvyl-6-hydroxy-3-cyclohexene-1-carboxylate synthase) (r_2HYOGS)
   Propanoyl-CoA + H2O + Glyoxylate => H+ + 2-hydroxyglutarate + CoA  (cytosol)
   Genes: ECs5352

2. 6-phosphogluconate phosphatase (r_6PGCNP)
   6-Phospho-D-gluconate + H2O => Phosphate + D-Gluconate  (cytosol)
   Genes: ECs4652

3. aconitate isomerase (spontaneous) (r_ACONIS), EC 5.3.3.7
   trans-Aconitate <=> cis-Aconitate  (cytosol)
   Genes: none (spontaneous)

4. Trans-aconitate methyltransferase (r_ACONMT)
   trans-Aconitate + S-Adenosyl-L-methionine => S-Adenosyl-L-homocysteine + E-3-carboxy-2-pentenedioate 6-methyl ester  (cytosol)
   Genes: ECs4831

5. 7-alpha-hydroxysteroid dehydrogenase, NAD-dependent (r_AHDODH)
   3-alpha,7-alpha,12-alpha-trihydroxy-5-beta-cholanate + NAD+ => 3-alpha,12-alpha-dihydroxy-7-oxo-5-beta-cholanate + H+ + NADH  (cytosol)
   Genes: ECs4844

6. apolipoprotein N-acyltransferase (phosphatidylethanolamine, periplasm) (r_ALPATE160PP)
   applipoprotein + phosphatidylethanolamine (dihexadecanoyl, n-C16:0) => 2-Acyl-sn-glycero-3-phosphoethanolamine (n-C16:0) + lipoprotein  (periplasm)
   Genes: ECs0695 and ECs2384

7. apolipoprotein N-acyltransferase (phosphatidylglycerol, periplasm) (r_ALPATG160PP)
   Phosphatidylglycerol (dihexadecanoyl, n-C16:0) + applipoprotein => lipoprotein + 2-Acyl-sn-glycero-3-phosphoglycerol (n-C16:0)  (periplasm)
   Genes: ECs0695 and ECs2384

8. ATP maintenance requirement (r_ATPM)
   H2O + ATP => H+ + Phosphate + ADP  (cytosol)
   Genes: NONE

9. betaine-aldehyde dehydrogenase (r_BETALDHX), EC 1.2.1.8
   Betaine aldehyde + NAD+ + H2O => NADH + 2 H+ + Glycine betaine  (cytosol)
   Genes: ECs3692

10. betaine-aldehyde dehydrogenase (r_BETALDHY), EC 1.2.1.8
   Betaine aldehyde + H2O + NADP+ => NADPH + 2 H+ + Glycine betaine  (cytosol)
   Genes: ECs3692

11. catalase (r_CAT), EC 1.11.1.6
   2 Hydrogen peroxide => O2 + 2 H2O  (cytosol)
   Genes: ECs2438 or ECs4871

12. Carbamate kinase (r_CBMKR), EC 2.7.2.2
   CO2 + Ammonium + ATP <=> 2 H+ + Carbamoyl phosphate + ADP  (cytosol)
   Genes: ECs0583 or ECs0372 or ECs3747

13. Cyanide sulfurtransferase (r_CYANST), EC 2.8.1.1
   Thiosulfate + Hydrogen cyanide => Thiocyanate + H+ + Sulfite  (cytosol)
   Genes: ECs4268

14. 6-pyruvoyl tetrahydrobiopterin synthase (PTPS) (r_DHMPTPS)
   dihydromonapterin-triphosphate <=> 6-pyruvoyl tetrahydropterin + Inorganic triphosphate  (cytosol)
   Genes: ECs3620

15. Sink needed to allow 4-hydroxy-benzoate to leave system (r_DM_4HBA)
   4-Hydroxy-benzyl alcohol (m_4hba_c_Cytosol) => 4-Hydroxy-benzyl alcohol (m_4hba_c_Cytosol_boundary)  (cytosol)
   Genes: NONE

16. Sink needed to allow 5'-deoxyribose to leave system (r_DM_5DRIB)
   5'-deoxyribose (m_5drib_c_Cytosol) => 5'-deoxyribose (m_5drib_c_Cytosol_boundary)  (cytosol)
   Genes: NONE

17. Sink needed to allow aminoacetaldehyde to leave system (r_DM_AACALD)
   Aminoacetaldehyde (m_aacald_c_Cytosol) => Aminoacetaldehyde (m_aacald_c_Cytosol_boundary)  (cytosol)
   Genes: NONE

18. Sink needed to allow 4-hydroxy-5-methyl-3(2H)-furanone to leave system (r_DM_HMFURN)
   4-hydroxy-5-methyl-3(2H)-furanone (m_hmfurn_c_Cytosol) => 4-hydroxy-5-methyl-3(2H)-furanone (m_hmfurn_c_Cytosol_boundary)  (cytosol)
   Genes: NONE

19. 2-deoxy-D-gluconate 3-dehydrogenase (r_DOGDH)
   2-deoxygluconate + NAD+ <=> H+ + NADH + 3-dehydro-2-deoxy-D-gluconate  (cytosol)
   Genes: ECs3699

20. DsbA protein reoxidation reaction (aerobic) (r_DSBAO1)
   Ubiquinone-8 [cytosol] + periplasmic protein disulfide isomerase I (reduced) [periplasm] => Ubiquinol-8 [cytosol] + periplasmic protein disulfide isomerase I (oxidized) [periplasm]
   Genes: ECs1680 and ECs4783

21. DsbA protein reoxidation reaction (anaerobic) (r_DSBAO2)
   Menaquinone 8 [cytosol] + periplasmic protein disulfide isomerase I (reduced) [periplasm] => Menaquinol 8 [cytosol] + periplasmic protein disulfide isomerase I (oxidized) [periplasm]
   Genes: ECs1680 and ECs4783

22. wt biomass reaction (r_EC_BIOMASS_IAF1260_WT_59P81M)
   0.437778 L-Leucine [cytosol] + 0.000223 10-Formyltetrahydrofolate [cytosol] + 0.088988 L-Cysteine [cytosol] + 0.000673 three disacharide linked murein units (tetrapeptide crosslinked tetrapeptide (A2pm->D-ala) and tetrapeptide corsslinked tetrapeptide (A2pm->D-ala)) (middle of chain) [periplasm] + 0.003008 Molybdate [cytosol] + 59.9848 ATP [cytosol] + 0.000223 Thiamine diphosphate [cytosol] + 0.000223 Pyridoxal 5'-phosphate [cytosol] + 0.006767 Fe2+ [cytosol] + 0.024805 dTTP [cytosol] + 0.006744 Spermidine [cytosol] + 0.005448 two disacharide linked murein units, tetrapeptide corsslinked tetrapeptide (A2pm->D-ala) (middle of chain) [periplasm] + 0.008244 Phosphatidylglycerol (dihexadec-9-enoyl, n-C16:1) [cytosol] + 0.000223 Menaquinol 8 [cytosol] + 0.499149 L-Alanine [cytosol] + 0.246506 L-Threonine [cytosol] + 0.000223 Adenosylcobalamin [cytosol] + 0.234232 L-Aspartate [cytosol] + 0.03435 phosphatidylethanolamine (dihexadec-9enoyl, n-C16:1) [cytosol] + 0.209684 L-Serine [cytosol] + 0.000223 FAD [cytosol] + 0.000605 two disacharide linked murein units, tripeptide crosslinked tetrapeptide (A2pm->D-ala) (middle of chain) [periplasm] + 0.169185 potassium [cytosol] + 0.333448 L-Lysine [cytosol] + 0.006767 Fe3+ [cytosol] + 5.5e-05 Undecaprenyl diphosphate [cytosol] + 0.003008 Zinc [cytosol] + 0.00118 cardiolipin (tetraoctadec-11-enoyl, n-C18:1) [periplasm] + 0.004512 Calcium [cytosol] + 0.000223 2-Demethylmenaquinol 8 [cytosol] + 0.000223 Heme O [cytosol] + 9.8e-05 Succinyl-CoA [cytosol] + 0.008151 core oligosaccharide lipid A [cytosol] + 0.000223 S-Adenosyl-L-methionine [cytosol] + 0.044164 phosphatidylethanolamine (dihexadecanoyl, n-C16:0) [cytosol] + 0.154187 glycogen [cytosol] + 0.025612 dCTP [cytosol] + 54.6129 H2O [cytosol] + 0.000223 5-Methyltetrahydrofolate [cytosol] + 0.007519 magnesium [cytosol] + 0.129799 CTP [cytosol] + 0.255712 L-Glutamine [cytosol] + 0.411184 L-Valine [cytosol] + 0.000223 Protoheme [cytosol] + 0.282306 L-Isoleucine [cytosol] + 0.000279 Acetyl-CoA [cytosol] + 0.000223 chorismate [cytosol] + 0.001787 NAD+ [cytosol] + 0.00229 cardiolipin (tetrahexadec-9-enoyl, n-C16:1) [periplasm] + 0.214798 L-Proline [cytosol] + 0.025612 dGTP [cytosol] + 0.004249 Phosphatidylglycerol (dioctadec-11-enoyl, n-C18:1) [cytosol] + 4.5e-05 NADH [cytosol] + 0.000335 NADPH [cytosol] + 0.024805 dATP [cytosol] + 0.003008 Mn2+ [cytosol] + 0.004512 Chloride [cytosol] + 0.000223 Enterochelin [cytosol] + 0.255712 L-Glutamate [cytosol] + 0.011279 Ammonium [cytosol] + 0.000168 CoA [cytosol] + 0.000223 Siroheme [cytosol] + 0.180021 L-Phenylalanine [cytosol] + 0.209121 GTP [cytosol] + 0.000112 NADP+ [cytosol] + 0.000223 Riboflavin [cytosol] + 0.055234 L-Tryptophan [cytosol] + 0.003008 Co2+ [cytosol] + 0.017704 phosphatidylethanolamine (dioctadec-11-enoyl, n-C18:1) [cytosol] + 0.149336 L-Methionine [cytosol] + 0.000223 5,10-Methylenetetrahydrofolate [cytosol] + 0.000223 Ubiquinol-8 [cytosol] + 0.000223 Reduced glutathione [cytosol] + 0.00376 Sulfate [cytosol] + 3.1e-05 Malonyl-CoA [cytosol] + 0.234232 L-Asparagine [cytosol] + 0.03327 Putrescine [cytosol] + 0.092056 L-Histidine [cytosol] + 0.140101 UTP [cytosol] + 0.002944 cardiolipin (tetrahexadecanoyl, n-C16:0) [periplasm] + 0.133993 L-Tyrosine [cytosol] + 0.000223 5,6,7,8-Tetrahydrofolate [cytosol] + 0.003008 Cu2+ [cytosol] + 0.595297 Glycine [cytosol] + 0.010599 Phosphatidylglycerol (dihexadecanoyl, n-C16:0) [cytosol] + 0.001345 two linked disacharide tripeptide murein units (uncrosslinked, middle of chain) [periplasm] + 0.005381 two linked disacharide tetrapeptide murein units (uncrosslinked, middle of chain) [periplasm] + 0.28742 L-Arginine [cytosol] => 0.749831 Diphosphate [cytosol] + 59.81 H+ [cytosol] + 59.81 ADP [cytosol] + 59.8062 Phosphate [cytosol]
   Genes: NONE

23. DsbC:glutathione thiotransferase (r_DSBCGT)
   protein disulfide isomerase II (oxidized) + 2 Reduced glutathione => protein disulfide isomerase II (reduced) + Oxidized glutathione  (periplasm)
   Genes: ECs3765

24. DsbD reductase (r_DSBDR)
   fused thiol:disulfide interchange protein (oxidized) + Reduced thioredoxin => Oxidized thioredoxin + fused thiol:disulfide interchange protein (reduced)  (cytosol)
   Genes: (ECs4714 and ECs5117) or (ECs3448 and ECs5117)

25. DsbG:glutathione thiotransferase (r_DSBGGT)
   periplasmic disulfide isomerase/thiol-disulphide oxidase (oxidized) + 2 Reduced glutathione => Oxidized glutathione + periplasmic disulfide isomerase/thiol-disulphide oxidase (reduced)  (periplasm)
   Genes: ECs4275

26. (R)-Propane-1,2-diol exchange (r_EX_12PPD_R_E)
   (R)-Propane-1,2-diol (m_12ppd_r_e_Extracellular) <=> (R)-Propane-1,2-diol (m_12ppd_r_e_Extracellular_boundary)  (extracellular)
   Genes: NONE

27. (S)-Propane-1,2-diol exchange (r_EX_12PPD_S_E)
   (S)-Propane-1,2-diol (m_12ppd_s_e_Extracellular) <=> (S)-Propane-1,2-diol (m_12ppd_s_e_Extracellular_boundary)  (extracellular)
   Genes: NONE

28. 1,4-alpha-D-glucan exchange (r_EX_14GLUCAN_E)
   1,4-alpha-D-glucan (m_14glucan_e_Extracellular) <=> 1,4-alpha-D-glucan (m_14glucan_e_Extracellular_boundary)  (extracellular)
   Genes: NONE

29. 1,5-Diaminopentane exchange (r_EX_15DAP_E)
   1,5-Diaminopentane (m_15dap_e_Extracellular) <=> 1,5-Diaminopentane (m_15dap_e_Extracellular_boundary)  (extracellular)
   Genes: NONE

30. 2',3'-Cyclic AMP exchange (r_EX_23CAMP_E)
   2',3'-Cyclic AMP (m_23camp_e_Extracellular) <=> 2',3'-Cyclic AMP (m_23camp_e_Extracellular_boundary)  (extracellular)
   Genes: NONE

31. 2',3'-Cyclic CMP exchange (r_EX_23CCMP_E)
   2',3'-Cyclic CMP (m_23ccmp_e_Extracellular) <=> 2',3'-Cyclic CMP (m_23ccmp_e_Extracellular_boundary)  (extracellular)
   Genes: NONE

32. 2',3'-Cyclic GMP exchange (r_EX_23CGMP_E)
   2',3'-Cyclic GMP (m_23cgmp_e_Extracellular) <=> 2',3'-Cyclic GMP (m_23cgmp_e_Extracellular_boundary)  (extracellular)
   Genes: NONE

33. 2',3'-Cyclic UMP exchange (r_EX_23CUMP_E)
   2',3'-Cyclic UMP (m_23cump_e_Extracellular) <=> 2',3'-Cyclic UMP (m_23cump_e_Extracellular_boundary)  (extracellular)
   Genes: NONE

34. 2,3-diaminopropionate exchange (r_EX_23DAPPA_E)
   2,3-diaminopropionate (m_23dappa_e_Extracellular) <=> 2,3-diaminopropionate (m_23dappa_e_Extracellular_boundary)  (extracellular)
   Genes: NONE

35. meso-2,6-Diaminoheptanedioate exchange (r_EX_26DAP_M_E)
   meso-2,6-Diaminoheptanedioate (m_26dap_m_e_Extracellular) <=> meso-2,6-Diaminoheptanedioate (m_26dap_m_e_Extracellular_boundary)  (extracellular)
   Genes: NONE

36. 2-Dehydro-3-deoxy-D-gluconate exchange (r_EX_2DDGLCN_E)
   2-Dehydro-3-deoxy-D-gluconate (m_2ddglcn_e_Extracellular) <=> 2-Dehydro-3-deoxy-D-gluconate (m_2ddglcn_e_Extracellular_boundary)  (extracellular)
   Genes: NONE

37. 3,4-Dihydroxyphenylacetaldehyde exchange (r_EX_34DHPAC_E)
   3,4-Dihydroxyphenylacetaldehyde (m_34dhpac_e_Extracellular) <=> 3,4-Dihydroxyphenylacetaldehyde (m_34dhpac_e_Extracellular_boundary)  (extracellular)
   Genes: NONE

38. 3'-AMP exchange (r_EX_3AMP_E)
   3'-AMP (m_3amp_e_Extracellular) <=> 3'-AMP (m_3amp_e_Extracellular_boundary)  (extracellular)
   Genes: NONE

39. 3'-cmp exchange (r_EX_3CMP_E)
   3'-cmp (m_3cmp_e_Extracellular) <=> 3'-cmp (m_3cmp_e_Extracellular_boundary)  (extracellular)
   Genes: NONE

40. 3'-GMP exchange (r_EX_3GMP_E)
   3'-GMP (m_3gmp_e_Extracellular) <=> 3'-GMP (m_3gmp_e_Extracellular_boundary)  (extracellular)
   Genes: NONE

41. 3-hydroxycinnamic acid exchange (r_EX_3HCINNM_E)
   3-hydroxycinnamic acid (m_3hcinnm_e_Extracellular) <=> 3-hydroxycinnamic acid (m_3hcinnm_e_Extracellular_boundary)  (extracellular)
   Genes: NONE

42. 3-(3-hydroxy-phenyl)propionate exchange (r_EX_3HPPPN_E)
   3-(3-hydroxy-phenyl)propionate (m_3hpppn_e_Extracellular) <=> 3-(3-hydroxy-phenyl)propionate (m_3hpppn_e_Extracellular_boundary)  (extracellular)
   Genes: NONE

43. 3'-UMP exchange (r_EX_3UMP_E)
   3'-UMP (m_3ump_e_Extracellular) <=> 3'-UMP (m_3ump_e_Extracellular_boundary)  (extracellular)
   Genes: NONE

44. 4-Aminobutanoate exchange (r_EX_4ABUT_E)
   4-Aminobutanoate (m_4abut_e_Extracellular) <=> 4-Aminobutanoate (m_4abut_e_Extracellular_boundary)  (extracellular)
   Genes: NONE

45. 4-Hydroxyphenylacetaldehyde exchange (r_EX_4HOXPACD_E)
   4-Hydroxyphenylacetaldehyde (m_4hoxpacd_e_Extracellular) <=> 4-Hydroxyphenylacetaldehyde (m_4hoxpacd_e_Extracellular_boundary)  (extracellular)
   Genes: NONE

46. 5-Dehydro-D-gluconate exchange (r_EX_5DGLCN_E)
   5-Dehydro-D-gluconate (m_5dglcn_e_Extracellular) <=> 5-Dehydro-D-gluconate (m_5dglcn_e_Extracellular_boundary)  (extracellular)
   Genes: NONE

47. Acetoacetate exchange (r_EX_ACAC_E)
   Acetoacetate (m_acac_e_Extracellular) <=> Acetoacetate (m_acac_e_Extracellular_boundary)  (extracellular)
   Genes: NONE

48. Acetaldehyde exchange (r_EX_ACALD_E)
   Acetaldehyde (m_acald_e_Extracellular) <=> Acetaldehyde (m_acald_e_Extracellular_boundary)  (extracellular)
   Genes: NONE

49. N-Acetyl-D-galactosamine 1-phosphate exchange (r_EX_ACGAL1P_E)
   N-Acetyl-D-galactosamine 1-phosphate (m_acgal1p_e_Extracellular) <=> N-Acetyl-D-galactosamine 1-phosphate (m_acgal1p_e_Extracellular_boundary)  (extracellular)
   Genes: NONE

50. N-Acetyl-D-galactosamine exchange (r_EX_ACGAL_E)
   N-Acetyl-D-galactosamine (m_acgal_e_Extracellular) <=> N-Acetyl-D-galactosamine (m_acgal_e_Extracellular_boundary)  (extracellular)
   Genes: NONE

51. N-Acetyl-D-glucosamine 1-phosphate exchange (r_EX_ACGAM1P_E)
   N-Acetyl-D-glucosamine 1-phosphate (m_acgam1p_e_Extracellular) <=> N-Acetyl-D-glucosamine 1-phosphate (m_acgam1p_e_Extracellular_boundary)  (extracellular)
   Genes: NONE

52. N-Acetyl-D-glucosamine exchange (r_EX_ACGAM_E)
   N-Acetyl-D-glucosamine (m_acgam_e_Extracellular) <=> N-Acetyl-D-glucosamine (m_acgam_e_Extracellular_boundary)  (extracellular)
   Genes: NONE

53. N-Acetyl-D-mannosamine exchange (r_EX_ACMANA_E)
   N-Acetyl-D-mannosamine (m_acmana_e_Extracellular) <=> N-Acetyl-D-mannosamine (m_acmana_e_Extracellular_boundary)  (extracellular)
   Genes: NONE

54. N-Acetylmuramate exchange (r_EX_ACMUM_E)
   N-Acetylmuramate (m_acmum_e_Extracellular) <=> N-Acetylmuramate (m_acmum_e_Extracellular_boundary)  (extracellular)
   Genes: NONE

55. N-Acetylneuraminate exchange (r_EX_ACNAM_E)
   N-Acetylneuraminate (m_acnam_e_Extracellular) <=> N-Acetylneuraminate (m_acnam_e_Extracellular_boundary)  (extracellular)
   Genes: NONE

56. 4-Amino-4-deoxy-L-arabinose modified core oligosaccharide lipid A exchange (r_EX_ACOLIPA_E)
   4-Amino-4-deoxy-L-arabinose modified core oligosaccharide lipid A (m_acolipa_e_Extracellular) <=> 4-Amino-4-deoxy-L-arabinose modified core oligosaccharide lipid A (m_acolipa_e_Extracellular_boundary)  (extracellular)
   Genes: NONE

57. O-Acetyl-L-serine exchange (r_EX_ACSER_E)
   O-Acetyl-L-serine (m_acser_e_Extracellular) <=> O-Acetyl-L-serine (m_acser_e_Extracellular_boundary)  (extracellular)
   Genes: NONE

58. Acetate exchange (r_EX_AC_E)
   Acetate (m_ac_e_Extracellular) <=> Acetate (m_ac_e_Extracellular_boundary)  (extracellular)
   Genes: NONE

59. Adenine exchange (r_EX_ADE_E)
   Adenine (m_ade_e_Extracellular) <=> Adenine (m_ade_e_Extracellular_boundary)  (extracellular)
   Genes: NONE

60. Adenosine exchange (r_EX_ADN_E)
   Adenosine (m_adn_e_Extracellular) <=> Adenosine (m_adn_e_Extracellular_boundary)  (extracellular)
   Genes: NONE

61. Adenosylcobalamin exchange (r_EX_ADOCBL_E)
   Adenosylcobalamin (m_adocbl_e_Extracellular) <=> Adenosylcobalamin (m_adocbl_e_Extracellular_boundary)  (extracellular)
   Genes: NONE

62. Agmatine exchange (r_EX_AGM_E)
   Agmatine (m_agm_e_Extracellular) <=> Agmatine (m_agm_e_Extracellular_boundary)  (extracellular)
   Genes: NONE

63. silver exchange (r_EX_AG_E)
   silver (m_ag_e_Extracellular) <=> silver (m_ag_e_Extracellular_boundary)  (extracellular)
   Genes: NONE

64. 2-Oxoglutarate exchange (r_EX_AKG_E)
   2-Oxoglutarate (m_akg_e_Extracellular) <=> 2-Oxoglutarate (m_akg_e_Extracellular_boundary)  (extracellular)
   Genes: NONE

65. D-Alanyl-D-alanine exchange (r_EX_ALAALA_E)
   D-Alanyl-D-alanine (m_alaala_e_Extracellular) <=> D-Alanyl-D-alanine (m_alaala_e_Extracellular_boundary)  (extracellular)
   Genes: NONE

66. beta-Alanine exchange (r_EX_ALA_B_E)
   beta-Alanine (m_ala_b_e_Extracellular) <=> beta-Alanine (m_ala_b_e_Extracellular_boundary)  (extracellular)
   Genes: NONE

67. D-Alanine exchange (r_EX_ALA_D_E)
   D-Alanine (m_ala_d_e_Extracellular) <=> D-Alanine (m_ala_d_e_Extracellular_boundary)  (extracellular)
   Genes: NONE

68. L-Alanine exchange (r_EX_ALA_L_E)
   L-Alanine (m_ala_l_e_Extracellular) <=> L-Alanine (m_ala_l_e_Extracellular_boundary)  (extracellular)
   Genes: NONE

69. Allantoin exchange (r_EX_ALLTN_E)
   Allantoin (m_alltn_e_Extracellular) <=> Allantoin (m_alltn_e_Extracellular_boundary)  (extracellular)
   Genes: NONE

70. D-Allose exchange (r_EX_ALL_D_E)
   D-Allose (m_all_d_e_Extracellular) <=> D-Allose (m_all_d_e_Extracellular_boundary)  (extracellular)
   Genes: NONE

71. AMP exchange (r_EX_AMP_E)
   AMP (m_amp_e_Extracellular) <=> AMP (m_amp_e_Extracellular_boundary)  (extracellular)
   Genes: NONE

72. N-Acetyl-D-glucosamine(anhydrous)N-Acetylmuramic acid exchange (r_EX_ANHGM_E)
   N-Acetyl-D-glucosamine(anhydrous)N-Acetylmuramic acid (m_anhgm_e_Extracellular) <=> N-Acetyl-D-glucosamine(anhydrous)N-Acetylmuramic acid (m_anhgm_e_Extracellular_boundary)  (extracellular)
   Genes: NONE

73. L-Arabinose exchange (r_EX_ARAB_L_E)
   L-Arabinose (m_arab_l_e_Extracellular) <=> L-Arabinose (m_arab_l_e_Extracellular_boundary)  (extracellular)
   Genes: NONE

74. aerobactin minus Fe3 exchange (r_EX_ARBTN_E)
   aerobactin minus Fe3 (m_arbtn_e_Extracellular) <=> aerobactin minus Fe3 (m_arbtn_e_Extracellular_boundary)  (extracellular)
   Genes: NONE

75. Aerobactin exchange (r_EX_ARBTN_FE3_E)
   Aerobactin (m_arbtn_fe3_e_Extracellular) <=> Aerobactin (m_arbtn_fe3_e_Extracellular_boundary)  (extracellular)
   Genes: NONE

76. L-Arginine exchange (r_EX_ARG_L_E)
   L-Arginine (m_arg_l_e_Extracellular) <=> L-Arginine (m_arg_l_e_Extracellular_boundary)  (extracellular)
   Genes: NONE

77. L-Ascorbate exchange (r_EX_ASCB_L_E)
   L-Ascorbate (m_ascb_l_e_Extracellular) <=> L-Ascorbate (m_ascb_l_e_Extracellular_boundary)  (extracellular)
   Genes: NONE

78. L-Asparagine exchange (r_EX_ASN_L_E)
   L-Asparagine (m_asn_l_e_Extracellular) <=> L-Asparagine (m_asn_l_e_Extracellular_boundary)  (extracellular)
   Genes: NONE

79. arsenite exchange (r_EX_ASO3_E)
   arsenite (m_aso3_e_Extracellular) <=> arsenite (m_aso3_e_Extracellular_boundary)  (extracellular)
   Genes: NONE

80. L-Aspartate exchange (r_EX_ASP_L_E)
   L-Aspartate (m_asp_l_e_Extracellular) <=> L-Aspartate (m_asp_l_e_Extracellular_boundary)  (extracellular)
   Genes: NONE

81. butanesulfonate exchange (r_EX_BUTSO3_E)
   butanesulfonate (m_butso3_e_Extracellular) <=> butanesulfonate (m_butso3_e_Extracellular_boundary)  (extracellular)
   Genes: NONE

82. Butyrate (n-C4:0) exchange (r_EX_BUT_E)
   Butyrate (n-C4:0) (m_but_e_Extracellular) <=> Butyrate (n-C4:0) (m_but_e_Extracellular_boundary)  (extracellular)
   Genes: NONE

83. Calcium exchange (r_EX_CA2_E)
   Calcium (m_ca2_e_Extracellular) <=> Calcium (m_ca2_e_Extracellular_boundary)  (extracellular)
   Genes: NONE

84. Cobinamide exchange (r_EX_CBI_E)
   Cobinamide (m_cbi_e_Extracellular) <=> Cobinamide (m_cbi_e_Extracellular_boundary)  (extracellular)
   Genes: NONE

85. Cob(I)alamin exchange (r_EX_CBL1_E)
   Cob(I)alamin (m_cbl1_e_Extracellular) <=> Cob(I)alamin (m_cbl1_e_Extracellular_boundary)  (extracellular)
   Genes: NONE

86. Cadmium exchange (r_EX_CD2_E)
   Cadmium (m_cd2_e_Extracellular) <=> Cadmium (m_cd2_e_Extracellular_boundary)  (extracellular)
   Genes: NONE

87. Cys-Gly exchange (r_EX_CGLY_E)
   Cys-Gly (m_cgly_e_Extracellular) <=> Cys-Gly (m_cgly_e_Extracellular_boundary)  (extracellular)
   Genes: NONE

88. Choline exchange (r_EX_CHOL_E)
   Choline (m_chol_e_Extracellular) <=> Choline (m_chol_e_Extracellular_boundary)  (extracellular)
   Genes: NONE

89. Citrate exchange (r_EX_CIT_E)
   Citrate (m_cit_e_Extracellular) <=> Citrate (m_cit_e_Extracellular_boundary)  (extracellular)
   Genes: NONE

90. Chloride exchange (r_EX_CL_E)
   Chloride (m_cl_e_Extracellular) <=> Chloride (m_cl_e_Extracellular_boundary)  (extracellular)
   Genes: NONE

91. CMP exchange (r_EX_CMP_E)
   CMP (m_cmp_e_Extracellular) <=> CMP (m_cmp_e_Extracellular_boundary)  (extracellular)
   Genes: NONE

92. CO2 exchange (r_EX_CO2_E)
   CO2 (m_co2_e_Extracellular) <=> CO2 (m_co2_e_Extracellular_boundary)  (extracellular)
   Genes: NONE

93. Co2+ exchange (r_EX_COBALT2_E)
   Co2+ (m_cobalt2_e_Extracellular) <=> Co2+ (m_cobalt2_e_Extracellular_boundary)  (extracellular)
   Genes: NONE

94. core oligosaccharide lipid A exchange (r_EX_COLIPA_E)
   core oligosaccharide lipid A (m_colipa_e_Extracellular) <=> core oligosaccharide lipid A (m_colipa_e_Extracellular_boundary)  (extracellular)
   Genes: NONE

95. coprogen exchange (r_EX_CPGN_E)
   coprogen (m_cpgn_e_Extracellular) <=> coprogen (m_cpgn_e_Extracellular_boundary)  (extracellular)
   Genes: NONE

96. coprogen unloaded (no Fe(III)) exchange (r_EX_CPGN_UN_E)
   coprogen unloaded (no Fe(III)) (m_cpgn_un_e_Extracellular) <=> coprogen unloaded (no Fe(III)) (m_cpgn_un_e_Extracellular_boundary)  (extracellular)
   Genes: NONE

97. L-Carnitine exchange (r_EX_CRN_E)
   L-Carnitine (m_crn_e_Extracellular) <=> L-Carnitine (m_crn_e_Extracellular_boundary)  (extracellular)
   Genes: NONE

98. Cytosine exchange (r_EX_CSN_E)
   Cytosine (m_csn_e_Extracellular) <=> Cytosine (m_csn_e_Extracellular_boundary)  (extracellular)
   Genes: NONE

99. Cu2+ exchange (r_EX_CU2_E)
   Cu2+ (m_cu2_e_Extracellular) <=> Cu2+ (m_cu2_e_Extracellular_boundary)  (extracellular)
   Genes: NONE

100. Cu+ exchange (r_EX_CU_E)
   Cu+ (m_cu_e_Extracellular) <=> Cu+ (m_cu_e_Extracellular_boundary)  (extracellular)
   Genes: NONE

101. Hydrogen cyanide exchange (r_EX_CYAN_E)
   Hydrogen cyanide (m_cyan_e_Extracellular) <=> Hydrogen cyanide (m_cyan_e_Extracellular_boundary)  (extracellular)
   Genes: NONE

102. Cyanate exchange (r_EX_CYNT_E)
   Cyanate (m_cynt_e_Extracellular) <=> Cyanate (m_cynt_e_Extracellular_boundary)  (extracellular)
   Genes: NONE

103. D-Cysteine exchange (r_EX_CYS_D_E)
   D-Cysteine (m_cys_d_e_Extracellular) <=> D-Cysteine (m_cys_d_e_Extracellular_boundary)  (extracellular)
   Genes: NONE

104. L-Cysteine exchange (r_EX_CYS_L_E)
   L-Cysteine (m_cys_l_e_Extracellular) <=> L-Cysteine (m_cys_l_e_Extracellular_boundary)  (extracellular)
   Genes: NONE

105. Cytidine exchange (r_EX_CYTD_E)
   Cytidine (m_cytd_e_Extracellular) <=> Cytidine (m_cytd_e_Extracellular_boundary)  (extracellular)
   Genes: NONE

106. Deoxyadenosine exchange (r_EX_DAD_2_E)
   Deoxyadenosine (m_dad_2_e_Extracellular) <=> Deoxyadenosine (m_dad_2_e_Extracellular_boundary)  (extracellular)
   Genes: NONE

107. dAMP exchange (r_EX_DAMP_E)
   dAMP (m_damp_e_Extracellular) <=> dAMP (m_damp_e_Extracellular_boundary)  (extracellular)
   Genes: NONE

108. Decanoate (n-C10:0) exchange (r_EX_DCA_E)
   Decanoate (n-C10:0) (m_dca_e_Extracellular) <=> Decanoate (n-C10:0) (m_dca_e_Extracellular_boundary)  (extracellular)
   Genes: NONE

109. dCMP exchange (r_EX_DCMP_E)
   dCMP (m_dcmp_e_Extracellular) <=> dCMP (m_dcmp_e_Extracellular_boundary)  (extracellular)
   Genes: NONE

110. Deoxycytidine exchange (r_EX_DCYT_E)
   Deoxycytidine (m_dcyt_e_Extracellular) <=> Deoxycytidine (m_dcyt_e_Extracellular_boundary)  (extracellular)
   Genes: NONE

111. Dodecanoate (n-C12:0) exchange (r_EX_DDCA_E)
   Dodecanoate (n-C12:0) (m_ddca_e_Extracellular) <=> Dodecanoate (n-C12:0) (m_ddca_e_Extracellular_boundary)  (extracellular)
   Genes: NONE

112. dGMP exchange (r_EX_DGMP_E)
   dGMP (m_dgmp_e_Extracellular) <=> dGMP (m_dgmp_e_Extracellular_boundary)  (extracellular)
   Genes: NONE

113. Deoxyguanosine exchange (r_EX_DGSN_E)
   Deoxyguanosine (m_dgsn_e_Extracellular) <=> Deoxyguanosine (m_dgsn_e_Extracellular_boundary)  (extracellular)
   Genes: NONE

114. Dihydroxyacetone exchange (r_EX_DHA_E)
   Dihydroxyacetone (m_dha_e_Extracellular) <=> Dihydroxyacetone (m_dha_e_Extracellular_boundary)  (extracellular)
   Genes: NONE

115. dIMP exchange (r_EX_DIMP_E)
   dIMP (m_dimp_e_Extracellular) <=> dIMP (m_dimp_e_Extracellular_boundary)  (extracellular)
   Genes: NONE

116. Deoxyinosine exchange (r_EX_DIN_E)
   Deoxyinosine (m_din_e_Extracellular) <=> Deoxyinosine (m_din_e_Extracellular_boundary)  (extracellular)
   Genes: NONE

117. Dimethyl sulfoxide exchange (r_EX_DMSO_E)
   Dimethyl sulfoxide (m_dmso_e_Extracellular) <=> Dimethyl sulfoxide (m_dmso_e_Extracellular_boundary)  (extracellular)
   Genes: NONE

118. Dimethyl sulfide exchange (r_EX_DMS_E)
   Dimethyl sulfide (m_dms_e_Extracellular) <=> Dimethyl sulfide (m_dms_e_Extracellular_boundary)  (extracellular)
   Genes: NONE

119. Dopamine exchange (r_EX_DOPA_E)
   Dopamine (m_dopa_e_Extracellular) <=> Dopamine (m_dopa_e_Extracellular_boundary)  (extracellular)
   Genes: NONE

120. dTMP exchange (r_EX_DTMP_E)
   dTMP (m_dtmp_e_Extracellular) <=> dTMP (m_dtmp_e_Extracellular_boundary)  (extracellular)
   Genes: NONE

121. dUMP exchange (r_EX_DUMP_E)
   dUMP (m_dump_e_Extracellular) <=> dUMP (m_dump_e_Extracellular_boundary)  (extracellular)
   Genes: NONE

122. Deoxyuridine exchange (r_EX_DURI_E)
   Deoxyuridine (m_duri_e_Extracellular) <=> Deoxyuridine (m_duri_e_Extracellular_boundary)  (extracellular)
   Genes: NONE

123. (enterobacterial common antigen)x4 core oligosaccharide lipid A exchange (r_EX_ECA4COLIPA_E)
   (enterobacterial common antigen)x4 core oligosaccharide lipid A (m_eca4colipa_e_Extracellular) <=> (enterobacterial common antigen)x4 core oligosaccharide lipid A (m_eca4colipa_e_Extracellular_boundary)  (extracellular)
   Genes: NONE

124. phosphoethanolamine KDO(2)-lipid (A) exchange (r_EX_ENLIPA_E)
   phosphoethanolamine KDO(2)-lipid (A) (m_enlipa_e_Extracellular) <=> phosphoethanolamine KDO(2)-lipid (A) (m_enlipa_e_Extracellular_boundary)  (extracellular)
   Genes: NONE

125. Enterochelin exchange (r_EX_ENTER_E)
   Enterochelin (m_enter_e_Extracellular) <=> Enterochelin (m_enter_e_Extracellular_boundary)  (extracellular)
   Genes: NONE

126. Ethanolamine exchange (r_EX_ETHA_E)
   Ethanolamine (m_etha_e_Extracellular) <=> Ethanolamine (m_etha_e_Extracellular_boundary)  (extracellular)
   Genes: NONE

127. ethanesulfonate exchange (r_EX_ETHSO3_E)
   ethanesulfonate (m_ethso3_e_Extracellular) <=> ethanesulfonate (m_ethso3_e_Extracellular_boundary)  (extracellular)
   Genes: NONE

128. Ethanol exchange (r_EX_ETOH_E)
   Ethanol (m_etoh_e_Extracellular) <=> Ethanol (m_etoh_e_Extracellular_boundary)  (extracellular)
   Genes: NONE

129. D-fructose 6-phosphate exchange (r_EX_F6P_E)
   D-Fructose 6-phosphate (m_f6p_e_Extracellular) <=> D-Fructose 6-phosphate (m_f6p_e_Extracellular_boundary)  (extracellular)
   Genes: NONE

130. Formaldehyde exchange (r_EX_FALD_E)
   Formaldehyde (m_fald_e_Extracellular) <=> Formaldehyde (m_fald_e_Extracellular_boundary)  (extracellular)
   Genes: NONE

131. Fe2+ exchange (r_EX_FE2_E)
   Fe2+ (m_fe2_e_Extracellular) <=> Fe2+ (m_fe2_e_Extracellular_boundary)  (extracellular)
   Genes: NONE

132. Fe(III)dicitrate exchange (r_EX_FE3DCIT_E)
   Fe(III)dicitrate (m_fe3dcit_e_Extracellular) <=> Fe(III)dicitrate (m_fe3dcit_e_Extracellular_boundary)  (extracellular)
   Genes: NONE

133. ferric 2,3-dihydroxybenzoylserine exchange (r_EX_FE3DHBZS_E)
   ferric 2,3-dihydroxybenzoylserine (m_fe3dhbzs_e_Extracellular) <=> ferric 2,3-dihydroxybenzoylserine (m_fe3dhbzs_e_Extracellular_boundary)  (extracellular)
   Genes: NONE

134. Fe(III)hydroxamate exchange (r_EX_FE3HOX_E)
   Fe(III)hydroxamate (m_fe3hox_e_Extracellular) <=> Fe(III)hydroxamate (m_fe3hox_e_Extracellular_boundary)  (extracellular)
   Genes: NONE

135. Fe(III)hydoxamate, unloaded exchange (r_EX_FE3HOX_UN_E)
   Fe(III)hydoxamate, unloaded (m_fe3hox_un_e_Extracellular) <=> Fe(III)hydoxamate, unloaded (m_fe3hox_un_e_Extracellular_boundary)  (extracellular)
   Genes: NONE

136. Fe3+ exchange (r_EX_FE3_E)
   Fe3+ (m_fe3_e_Extracellular) <=> Fe3+ (m_fe3_e_Extracellular_boundary)  (extracellular)
   Genes: NONE

137. Ferrichrome exchange (r_EX_FECRM_E)
   Ferrichrome (m_fecrm_e_Extracellular) <=> Ferrichrome (m_fecrm_e_Extracellular_boundary)  (extracellular)
   Genes: NONE

138. Ferrichrome minus Fe(III) exchange (r_EX_FECRM_UN_E)
   Ferrichrome minus Fe(III) (m_fecrm_un_e_Extracellular) <=> Ferrichrome minus Fe(III) (m_fecrm_un_e_Extracellular_boundary)  (extracellular)
   Genes: NONE

139. Fe-enterobactin exchange (r_EX_FEENTER_E)
   Fe-enterobactin (m_feenter_e_Extracellular) <=> Fe-enterobactin (m_feenter_e_Extracellular_boundary)  (extracellular)
   Genes: NONE

140. ferroxamine exchange (r_EX_FEOXAM_E)
   ferroxamine (m_feoxam_e_Extracellular) <=> ferroxamine (m_feoxam_e_Extracellular_boundary)  (extracellular)
   Genes: NONE

141. ferroxamine minus Fe(3) exchange (r_EX_FEOXAM_UN_E)
   ferroxamine minus Fe(3) (m_feoxam_un_e_Extracellular) <=> ferroxamine minus Fe(3) (m_feoxam_un_e_Extracellular_boundary)  (extracellular)
   Genes: NONE

142. Formate exchange (r_EX_FOR_E)
   Formate (m_for_e_Extracellular) <=> Formate (m_for_e_Extracellular_boundary)  (extracellular)
   Genes: NONE

143. fructoselysine exchange (r_EX_FRULYS_E)
   fructoselysine (m_frulys_e_Extracellular) <=> fructoselysine (m_frulys_e_Extracellular_boundary)  (extracellular)
   Genes: NONE

144. D-Fructuronate exchange (r_EX_FRUUR_E)
   D-Fructuronate (m_fruur_e_Extracellular) <=> D-Fructuronate (m_fruur_e_Extracellular_boundary)  (extracellular)
   Genes: NONE

145. D-Fructose exchange (r_EX_FRU_E)
   D-Fructose (m_fru_e_Extracellular) <=> D-Fructose (m_fru_e_Extracellular_boundary)  (extracellular)
   Genes: NONE

146. L-Fucose exchange (r_EX_FUC_L_E)
   L-Fucose (m_fuc_l_e_Extracellular) <=> L-Fucose (m_fuc_l_e_Extracellular_boundary)  (extracellular)
   Genes: NONE

147. Fumarate exchange (r_EX_FUM_E)
   Fumarate (m_fum_e_Extracellular) <=> Fumarate (m_fum_e_Extracellular_boundary)  (extracellular)
   Genes: NONE

148. D-Glucose 1-phosphate exchange (r_EX_G1P_E)
   D-Glucose 1-phosphate (m_g1p_e_Extracellular) <=> D-Glucose 1-phosphate (m_g1p_e_Extracellular_boundary)  (extracellular)
   Genes: NONE

149. sn-Glycero-3-phosphocholine exchange (r_EX_G3PC_E)
   sn-Glycero-3-phosphocholine (m_g3pc_e_Extracellular) <=> sn-Glycero-3-phosphocholine (m_g3pc_e_Extracellular_boundary)  (extracellular)
   Genes: NONE

150. sn-Glycero-3-phosphoethanolamine exchange (r_EX_G3PE_E)
   sn-Glycero-3-phosphoethanolamine (m_g3pe_e_Extracellular) <=> sn-Glycero-3-phosphoethanolamine (m_g3pe_e_Extracellular_boundary)  (extracellular)
   Genes: NONE

151. Glycerophosphoglycerol exchange (r_EX_G3PG_E)
   Glycerophosphoglycerol (m_g3pg_e_Extracellular) <=> Glycerophosphoglycerol (m_g3pg_e_Extracellular_boundary)  (extracellular)
   Genes: NONE

152. sn-Glycero-3-phospho-1-inositol exchange (r_EX_G3PI_E)
   sn-Glycero-3-phospho-1-inositol (m_g3pi_e_Extracellular) <=> sn-Glycero-3-phospho-1-inositol (m_g3pi_e_Extracellular_boundary)  (extracellular)
   Genes: NONE

153. Glycerophosphoserine exchange (r_EX_G3PS_E)
   Glycerophosphoserine (m_g3ps_e_Extracellular) <=> Glycerophosphoserine (m_g3ps_e_Extracellular_boundary)  (extracellular)
   Genes: NONE

154. D-Glucose 6-phosphate exchange (r_EX_G6P_E)
   D-Glucose 6-phosphate (m_g6p_e_Extracellular) <=> D-Glucose 6-phosphate (m_g6p_e_Extracellular_boundary)  (extracellular)
   Genes: NONE

155. alpha-D-Galactose 1-phosphate exchange (r_EX_GAL1P_E)
   alpha-D-Galactose 1-phosphate (m_gal1p_e_Extracellular) <=> alpha-D-Galactose 1-phosphate (m_gal1p_e_Extracellular_boundary)  (extracellular)
   Genes: NONE

156. D-Galactonate exchange (r_EX_GALCTN_D_E)
   D-Galactonate (m_galctn_d_e_Extracellular) <=> D-Galactonate (m_galctn_d_e_Extracellular_boundary)  (extracellular)
   Genes: NONE

157. L-Galactonate exchange (r_EX_GALCTN_L_E)
   L-Galactonate (m_galctn_l_e_Extracellular) <=> L-Galactonate (m_galctn_l_e_Extracellular_boundary)  (extracellular)
   Genes: NONE

158. D-Galactarate exchange (r_EX_GALCT_D_E)
   D-Galactarate (m_galct_d_e_Extracellular) <=> D-Galactarate (m_galct_d_e_Extracellular_boundary)  (extracellular)
   Genes: NONE

159. Galactitol exchange (r_EX_GALT_E)
   Galactitol (m_galt_e_Extracellular) <=> Galactitol (m_galt_e_Extracellular_boundary)  (extracellular)
   Genes: NONE

160. D-Galacturonate exchange (r_EX_GALUR_E)
   D-Galacturonate (m_galur_e_Extracellular) <=> D-Galacturonate (m_galur_e_Extracellular_boundary)  (extracellular)
   Genes: NONE

161. beta D-Galactose exchange (r_EX_GAL_BD_E)
   beta D-Galactose (m_gal_bd_e_Extracellular) <=> beta D-Galactose (m_gal_bd_e_Extracellular_boundary)  (extracellular)
   Genes: NONE

162. D-Galactose exchange (r_EX_GAL_E)
   D-Galactose (m_gal_e_Extracellular) <=> D-Galactose (m_gal_e_Extracellular_boundary)  (extracellular)
   Genes: NONE

163. D-Glucosamine 6-phosphate exchange (r_EX_GAM6P_E)
   D-Glucosamine 6-phosphate (m_gam6p_e_Extracellular) <=> D-Glucosamine 6-phosphate (m_gam6p_e_Extracellular_boundary)  (extracellular)
   Genes: NONE